One subsystem of SRR9275181.asm1 (Gibbons-Lab/2021_microbiome_course_data), a genome-scale metabolic model of an organism or community that the file does not name: 120 reactions and 56 genes.
The model file names no subsystems; reactions are grouped by the subsystem or pathway that their identifiers have in BiGG, VMH, KEGG or MetaCyc, so a group may be only a fragment of its pathway.

1. 2',3'-cyclic-nucleotide phosphodiesterase (UMP) (periplasm), EC 3.1.4.16
   2',3'-Cyclic UMP + H2O => 3 UMP + H+  (periplasm)
   Genes: k141_128_114
   Rhea 27878, 27879; KEGG R03538; MetaNetX MNXR94723

2. 3'-nucleotidase (UMP) (periplasm), EC 3.1.3.6
   3 UMP + H2O => Phosphate + Uridine  (periplasm)
   Genes: k141_128_114 or k141_1435_47
   Rhea 27890, 27891; KEGG R01877; MetaNetX MNXR94932

3. 2',3'-cyclic-nucleotide phosphodiesterase (CMP) (periplasm), EC 3.1.4.16
   2',3'-Cyclic CMP + H2O => 3 CMP + H+  (periplasm)
   Genes: k141_128_114
   Rhea 27882, 27883; KEGG R03929; MetaNetX MNXR94724

4. 3'-nucleotidase (CMP) (periplasm), EC 3.1.3.6
   3 CMP + H2O => Cytidine + Phosphate  (periplasm)
   Genes: k141_128_114 or k141_1435_47
   Rhea 27894, 27895; KEGG R02370; MetaNetX MNXR94934

5. 2',3'-cyclic-nucleotide phosphodiesterase (AMP) (periplasm), EC 3.1.4.16
   2',3'-Cyclic AMP + H2O => 3 AMP + H+  (periplasm)
   Genes: k141_128_114
   Rhea 27886, 27887; KEGG R03537; MetaNetX MNXR94722

6. 3'-nucleotidase (AMP) (periplasm), EC 3.1.3.6
   3 AMP + H2O => Adenosine + Phosphate  (periplasm)
   Genes: k141_128_114 or k141_1435_47
   Rhea 27898, 27899; KEGG R01562; MetaNetX MNXR94935

7. 2',3'-cyclic-nucleotide phosphodiesterase (GMP) (periplasm), EC 3.1.4.16
   2',3'-Cyclic GMP + H2O => Guanosine 3 phosphate + H+  (periplasm)
   Genes: k141_128_114
   Rhea 27858, 27859; KEGG R05135; MetaNetX MNXR94725

8. 3'-nucleotidase (GMP) (periplasm), EC 3.1.3.6
   Guanosine 3 phosphate + H2O => Guanosine + Phosphate  (periplasm)
   Genes: k141_128_114 or k141_1435_47
   Rhea 27862, 27863; KEGG R02148; MetaNetX MNXR94936

9. Adenylate kinase, EC 2.7.4.3
   AMP + ATP <=> 2 ADP  (cytosol)
   Genes: k141_1444_53
   Rhea 12973, 12974; KEGG R00127; MetaNetX MNXR95450

10. Adentylate kinase (GTP), EC 2.7.4.10, 2.7.4.4
   AMP + GTP <=> ADP + GDP  (cytosol)
   Genes: k141_1401_160 or k141_1444_53
   Rhea 29863, 29864; MetaNetX MNXR95452

11. Adenylate cyclase, EC 4.6.1.1
   ATP => CAMP + Diphosphate  (cytosol)
   Rhea 15389, 15390; KEGG R00089; MetaNetX MNXR95444

12. 3',5'-cyclic-nucleotide phosphodiesterase, EC 3.1.4.17, 3.1.4.53
   CAMP + H2O => AMP + H+  (cytosol)
   Genes: k141_1444_68
   Rhea 25277, 25278; KEGG R00191; MetaNetX MNXR95886

13. ADPribose diphosphatase, EC 3.6.1.13
   ADPribose + H2O => AMP + 2 H+ + Alpha-D-Ribose 5-phosphate  (cytosol)
   Genes: k141_376_1
   MetaNetX MNXR95480

14. AMP nucleosidase, EC 3.2.2.4
   AMP + H2O => Adenine + Alpha-D-Ribose 5-phosphate  (cytosol)
   Genes: k141_751_237
   MetaNetX MNXR95827

15. Adenine phosphoribosyltransferase, EC 2.4.2.7, 2.4.2.8
   Adenine + 5-Phospho-alpha-D-ribose 1-diphosphate => AMP + Diphosphate  (cytosol)
   Genes: k141_1355_33 or k141_1444_52 or k141_443_141
   Rhea 16609, 16610; KEGG R00190; MetaNetX MNXR95482

16. Purine-nucleoside phosphorylase (Adenosine), EC 2.4.2.1
   Adenosine + Phosphate <=> Adenine + Alpha-D-Ribose 1-phosphate  (cytosol)
   Genes: k141_127_3 or k141_377_213
   Rhea 27642, 27643; KEGG R01561; MetaNetX MNXR103343

17. Purine-nucleoside phosphorylase (Deoxyadenosine), EC 2.4.2.1
   Deoxyadenosine + Phosphate <=> 2-Deoxy-D-ribose 1-phosphate + Adenine  (cytosol)
   Genes: k141_127_3 or k141_377_213
   Rhea 27742, 27743; KEGG R02557; MetaNetX MNXR103344

18. Deoxyuridine phosphorylase, EC 2.4.2.1, 2.4.2.2, 2.4.2.3, 2.4.2.4
   Deoxyuridine + Phosphate <=> 2-Deoxy-D-ribose 1-phosphate + Uracil  (cytosol)
   Genes: k141_127_3 or k141_377_213
   Rhea 22824, 22825; KEGG R02484; MetaNetX MNXR97818

19. Purine-nucleoside phosphorylase (Deoxyguanosine), EC 2.4.2.1, 2.4.2.4
   Deoxyguanosine + Phosphate <=> 2-Deoxy-D-ribose 1-phosphate + Guanine  (cytosol)
   Genes: k141_127_3 or k141_377_213
   Rhea 27738, 27739; KEGG R01969; MetaNetX MNXR103346

20. Purine-nucleoside phosphorylase (Deoxyinosine), EC 2.4.2.1, 2.4.2.4
   Deoxyinosine + Phosphate <=> 2-Deoxy-D-ribose 1-phosphate + Hypoxanthine  (cytosol)
   Genes: k141_127_3 or k141_377_213
   Rhea 27750, 27751; KEGG R02748; MetaNetX MNXR103348

21. Thymidine phosphorylase, EC 2.4.2.2, 2.4.2.4
   Phosphate + Thymidine <=> 2-Deoxy-D-ribose 1-phosphate + Thymine  (cytosol)
   Genes: k141_127_3
   Rhea 16037, 16038; KEGG R01570; MetaNetX MNXR104887

22. Hypoxanthine phosphoribosyltransferase (Hypoxanthine), EC 2.4.2.8
   Hypoxanthine + 5-Phospho-alpha-D-ribose 1-diphosphate => IMP + Diphosphate  (cytosol)
   Genes: k141_1444_52
   Rhea 17973, 17974; KEGG R01132; MetaNetX MNXR100752

23. 5'-nucleotidase (IMP), EC 3.1.3.5, 3.1.3.99
   H2O + IMP => Inosine + Phosphate  (cytosol)
   Genes: k141_1444_204
   Rhea 27718, 27719; KEGG R01126; MetaNetX MNXR102030

24. Purine-nucleoside phosphorylase (Inosine), EC 2.4.2.1, 2.4.2.15
   Inosine + Phosphate <=> Hypoxanthine + Alpha-D-Ribose 1-phosphate  (cytosol)
   Genes: k141_127_3 or k141_377_213
   Rhea 27646, 27647; KEGG R01863; MetaNetX MNXR103347

25. Purine-nucleoside phosphorylase (Guanosine), EC 2.4.2.1, 2.4.2.15
   Guanosine + Phosphate <=> Guanine + Alpha-D-Ribose 1-phosphate  (cytosol)
   Genes: k141_127_3 or k141_377_213
   Rhea 13233, 13234; KEGG R02147; MetaNetX MNXR103345

26. Guanine phosphoribosyltransferase, EC 2.4.2.22, 2.4.2.7, 2.4.2.8
   Guanine + 5-Phospho-alpha-D-ribose 1-diphosphate => GMP + Diphosphate  (cytosol)
   Genes: k141_1355_33 or k141_1444_52 or k141_443_141
   Rhea 25424, 25425; KEGG R01229; MetaNetX MNXR100409

27. Guanylate kinase (GMP:ATP), EC 2.7.4.8
   ATP + GMP <=> ADP + GDP  (cytosol)
   Genes: k141_1401_160
   Rhea 20780, 20781; KEGG R00332; MetaNetX MNXR100144

28. 5'-nucleotidase (GMP), EC 3.1.3.5
   GMP + H2O => Guanosine + Phosphate  (cytosol)
   Genes: k141_128_114 or k141_1444_204 or k141_377_33
   Rhea 27714, 27715; KEGG R01227; MetaNetX MNXR100381

29. Purine-nucleoside phosphorylase (Xanthosine), EC 2.4.2.-, 2.4.2.1
   Phosphate + Xanthosine <=> Alpha-D-Ribose 1-phosphate + Xanthine  (cytosol)
   Genes: k141_127_3
   Rhea 27638, 27639; KEGG R02297; MetaNetX MNXR103349

30. Xanthine phosphoribosyltransferase, EC 2.4.2.22, 2.4.2.8
   5-Phospho-alpha-D-ribose 1-diphosphate + Xanthine => Diphosphate + Xanthosine 5'-phosphate  (cytosol)
   Genes: k141_1444_52
   Rhea 10800, 10801; KEGG R02142; MetaNetX MNXR105243

31. 5'-nucleotidase (XMP), EC 3.1.3.5
   H2O + Xanthosine 5'-phosphate => Phosphate + Xanthosine  (cytosol)
   Genes: k141_128_114 or k141_1444_204 or k141_377_33
   Rhea 28530, 28531; KEGG R02719; MetaNetX MNXR102029

32. Dihydrouracil dehydrogenase (NAD), EC 1.3.1.1
   5,6-dihydrouracil + NAD+ <=> H+ + NADH + Uracil  (cytosol)
   Genes: k141_1030_104
   Rhea 20189, 20190; KEGG R00977; MetaNetX MNXR97816

33. Uracil phosphoribosyltransferase, EC 2.4.2.9
   5-Phospho-alpha-D-ribose 1-diphosphate + Uracil => Diphosphate + UMP  (cytosol)
   Genes: k141_1444_52 or k141_376_43
   Rhea 13017, 13018; KEGG R00966; MetaNetX MNXR105142

34. 5'-nucleotidase (UMP), EC 3.1.3.5
   H2O + UMP => Phosphate + Uridine  (cytosol)
   Genes: k141_1444_204 or k141_377_33
   Rhea 29359, 29360; KEGG R00963; MetaNetX MNXR102032

35. Uridine kinase  ATPUridine, EC 2.7.1.213, 2.7.1.48
   ATP + Uridine => ADP + H+ + UMP  (cytosol)
   Genes: k141_1355_232 or k141_1401_292
   Rhea 16825, 16826; KEGG R00964; MetaNetX MNXR105162

36. UMP kinase, EC 2.7.4.14, 2.7.4.22, 2.7.4.4
   ATP + UMP <=> ADP + UDP  (cytosol)
   Genes: k141_1030_107 or k141_1401_91 or k141_1444_267 or (k141_1401_91 and k141_1444_267)
   Rhea 24400, 24401; KEGG R00158; MetaNetX MNXR105118

37. Uridine kinase (GTP:Uridine), EC 2.7.1.48
   GTP + Uridine => GDP + H+ + UMP  (cytosol)
   Genes: k141_1355_232 or k141_1401_292
   Rhea 27650, 27651; KEGG R00968; MetaNetX MNXR105163

38. Ap4A synthetase, EC 2.7.7
   2 ATP + H+ => P1,P4-Bis(5'-adenosyl) tetraphosphate + Diphosphate  (cytosol)
   Genes: k141_1243_179 or k141_1401_61
   Rhea 34935, 34936; MetaNetX MNXR95858

39. Ap4A hydrolase, EC 3.6.1.41
   P1,P4-Bis(5'-adenosyl) tetraphosphate + H2O => 2 ADP + 2 H+  (cytosol)
   Rhea 24252, 24253; KEGG R00125; MetaNetX MNXR95856

40. ATP amine hydrolysis (spontaneous), EC 3.5.4.17, 3.5.4.18
   ATP + H2O + H+ => ITP + Ammonium  (cytosol)
   Genes: none (spontaneous)
   Rhea 13037, 13038; KEGG R00088; MetaNetX MNXR96130

41. Adentylate kinase (ITP)
   AMP + ITP <=> ADP + IDP  (cytosol)
   Genes: k141_1444_53
   Rhea 29867, 29868; MetaNetX MNXR95453

42. Nucleoside-triphosphatase (ITP), EC 3.6.1.5
   H2O + ITP => H+ + IDP + Phosphate  (cytosol)
   Genes: k141_1444_269
   Rhea 28330, 28331; KEGG R00719; MetaNetX MNXR100892

43. Nucleoside triphosphate pyrophosphorylase (itp), EC 3.6.1.-, 3.6.1.8, 3.6.1.9
   H2O + ITP => H+ + IMP + Diphosphate  (cytosol)
   Genes: k141_1401_209 or k141_443_57
   Rhea 29399, 29400; KEGG R00720; MetaNetX MNXR102056

44. Cytosine deaminase, EC 3.5.4.1
   Cytosine + H2O + H+ => Ammonium + Uracil  (cytosol)
   Genes: k141_1444_249
   Rhea 20605, 20606; KEGG R00974; MetaNetX MNXR96927

45. Cytidylate kinase (CMP), EC 2.7.4.14, 2.7.4.25
   ATP + CMP <=> ADP + CDP  (cytosol)
   Genes: k141_1030_107 or k141_1401_91
   Rhea 11600, 11601; KEGG R00512; MetaNetX MNXR97047

46. Nucleoside-diphosphate kinase (ATP:CDP), EC 2.7.4.6
   ATP + CDP <=> ADP + CTP  (cytosol)
   Genes: k141_1444_53
   Rhea 25237, 25238; KEGG R00570; MetaNetX MNXR101936

47. Nucleoside-triphosphatase (CTP), EC 3.6.1.15, 3.6.1.5
   CTP + H2O => CDP + H+ + Phosphate  (cytosol)
   Genes: k141_1444_269 or k141_443_57
   Rhea 29387, 29388; KEGG R00569; MetaNetX MNXR102045

48. Pyruvate kinase(4), EC 2.7.1.40
   CDP + H+ + Phosphoenolpyruvate => CTP + Pyruvate  (cytosol)
   Genes: k141_376_59
   KEGG R00572; MetaNetX MNXR103373

49. Nucleoside triphosphate pyrophosphorylase (ctp), EC 3.6.1.65, 3.6.1.8, 3.6.1.9
   CTP + H2O => CMP + H+ + Diphosphate  (cytosol)
   Genes: k141_1401_209 or k141_1435_31
   Rhea 27762, 27763; KEGG R00515; MetaNetX MNXR102053

50. Ribonucleoside triphosphate reductase  CTP, EC 1.17.4.2
   CTP + Reduced thioredoxin => DCTP + H2O + Oxidized thioredoxin  (cytosol)
   Genes: k141_1444_243 or k141_751_400 or k141_751_401
   KEGG R02022; MetaNetX MNXR104076

51. DCTP deaminase, EC 3.5.4.13
   DCTP + H2O + H+ => DUTP + Ammonium  (cytosol)
   Genes: k141_1030_124
   Rhea 22680, 22681; KEGG R02325; MetaNetX MNXR97201

52. DUTP diphosphatase, EC 3.6.1.-, 3.6.1.23, 3.6.1.9
   DUTP + H2O => DUMP + H+ + Diphosphate  (cytosol)
   Genes: k141_1355_175 or k141_1401_209
   Rhea 10248, 10249; KEGG R02100; MetaNetX MNXR97822

53. 5'-nucleotidase (dUMP), EC 3.1.3.5, 3.1.3.89
   DUMP + H2O => Deoxyuridine + Phosphate  (cytosol)
   Genes: k141_1444_204 or k141_377_33
   Rhea 29355, 29356; KEGG R02102; MetaNetX MNXR102028

54. Deoxyuridine kinase (ATP:Deoxyuridine), EC 2.7.1.145, 2.7.1.21
   ATP + Deoxyuridine => ADP + DUMP + H+  (cytosol)
   Genes: k141_1444_301
   Rhea 28206, 28207; KEGG R02099; MetaNetX MNXR97817

55. Thymidylate synthase, EC 2.1.1.45
   DUMP + 5,10-Methylenetetrahydrofolate => 7,8-Dihydrofolate + DTMP  (cytosol)
   Genes: k141_1401_104
   Rhea 12104, 12105; KEGG R02101; MetaNetX MNXR104889

56. DTMP kinase, EC 2.7.4.12, 2.7.4.13, 2.7.4.9
   ATP + DTMP <=> ADP + DTDP  (cytosol)
   Rhea 13517, 13518; KEGG R02094; MetaNetX MNXR97804

57. Nucleoside-diphosphate kinase (ATP:dTDP), EC 2.7.4.6
   ATP + DTDP <=> ADP + DTTP  (cytosol)
   Genes: k141_1444_53
   Rhea 27682, 27683; KEGG R02093; MetaNetX MNXR101937

58. Nucleoside triphosphate pyrophosphorylase (dttp), EC 3.6.1.19, 3.6.1.9
   DTTP + H2O => DTMP + H+ + Diphosphate  (cytosol)
   Genes: k141_1401_209 or k141_377_308
   Rhea 28534, 28535; KEGG R11323; MetaNetX MNXR97809

59. 5'-nucleotidase (dTMP), EC 3.1.3.35, 3.1.3.5, 3.1.3.89
   DTMP + H2O => Phosphate + Thymidine  (cytosol)
   Genes: k141_1444_204 or k141_377_33
   Rhea 11080, 11081; KEGG R01569; MetaNetX MNXR102035

60. Thymidine kinase (ATP:thymidine), EC 2.7.1.145, 2.7.1.21
   ATP + Thymidine => ADP + DTMP + H+  (cytosol)
   Genes: k141_1444_301
   Rhea 19129, 19130; KEGG R01567; MetaNetX MNXR104885

61. Uridylate kinase (dUMP), EC 2.7.4.13, 2.7.4.4, 2.7.4.9
   ATP + DUMP <=> ADP + DUDP  (cytosol)
   Genes: k141_1401_91 or k141_1444_267
   Rhea 30655, 30656; KEGG R02098; MetaNetX MNXR105160

62. Nucleoside-diphosphate kinase (ATP:dUDP), EC 2.7.4.6
   ATP + DUDP <=> ADP + DUTP  (cytosol)
   Genes: k141_1444_53
   Rhea 28582, 28583; KEGG R02331; MetaNetX MNXR101938

63. Nucleoside-diphosphate kinase (ATP:dCDP), EC 2.7.4.6
   ATP + DCDP <=> ADP + DCTP  (cytosol)
   Genes: k141_1444_53
   Rhea 27678, 27679; KEGG R02326; MetaNetX MNXR101939

64. Nucleoside triphosphate pyrophosphorylase (dctp), EC 3.6.1.12, 3.6.1.65, 3.6.1.9
   DCTP + H2O => DCMP + H+ + Diphosphate  (cytosol)
   Genes: k141_1401_209 or k141_1435_31
   Rhea 22636, 22637; KEGG R01668; MetaNetX MNXR97203

65. Cytidylate kinase (dCMP), EC 2.7.4.13, 2.7.4.14, 2.7.4.25
   ATP + DCMP <=> ADP + DCDP  (cytosol)
   Genes: k141_1401_91
   Rhea 25094, 25095; KEGG R01665; MetaNetX MNXR97053

66. 5'-nucleotidase (dCMP), EC 3.1.3.5, 3.1.3.89
   DCMP + H2O => Deoxycytidine + Phosphate  (cytosol)
   Genes: k141_1444_204 or k141_377_33
   Rhea 29363, 29364; KEGG R01664; MetaNetX MNXR102033

67. Deoxycytidine deaminase, EC 3.5.4.5
   Deoxycytidine + H2O + H+ => Deoxyuridine + Ammonium  (cytosol)
   Genes: k141_1030_124
   Rhea 13433, 13434; KEGG R02485; MetaNetX MNXR97207

68. Ribonucleoside-diphosphate reductase (CDP), EC 1.17.4.1
   CDP + Reduced thioredoxin => DCDP + H2O + Oxidized thioredoxin  (cytosol)
   Genes: k141_1401_31 or k141_1444_243 or k141_377_143 or (k141_1444_243 and k141_751_400) or (k141_377_143 and k141_751_400)
   KEGG R02024; MetaNetX MNXR104064

69. Diguanylate cyclase
   2 GTP => Cyclic diguanosine monophosphate + 2 Diphosphate  (cytosol)
   Genes: k141_1216_139 or k141_128_160 or k141_1401_131 or k141_1444_190 or k141_1444_374
   MetaNetX MNXR97353

70. GTP diphosphohydrolase, EC 3.6.1.5
   GTP + 2 H2O => GMP + 2 H+ + 2 Phosphate  (cytosol)
   Genes: k141_1444_211
   MetaNetX MNXR100458

71. GTP amine hydrolysis (spontaneous)
   GTP + H2O + H+ => Ammonium + XTP  (cytosol)
   Genes: none (spontaneous)
   MetaNetX MNXR100459

72. Nucleoside triphosphate pyrophosphorylase (xtp), EC 3.6.1.-, 3.6.1.66
   H2O + XTP => H+ + Diphosphate + Xanthosine 5'-phosphate  (cytosol)
   Genes: k141_1401_209 or k141_443_57
   Rhea 28610, 28611; KEGG R02720; MetaNetX MNXR102051

73. Guanylate cyclase, EC 4.6.1.1, 4.6.1.2
   GTP => 3',5'-Cyclic GMP + Diphosphate  (cytosol)
   Genes: k141_751_359
   Rhea 13665, 13666; KEGG R00434; MetaNetX MNXR100463

74. 3',5'-cyclic-nucleotide phosphodiesterase, EC 3.1.4.17, 3.1.4.35
   3',5'-Cyclic GMP + H2O => GMP + H+  (cytosol)
   Genes: k141_1444_68
   Rhea 16957, 16958; KEGG R01234; MetaNetX MNXR100078

75. Linear diguanylate phosphodiesterase
   5-Phosphoguanylyl(3->5)guanosine + H2O => 2 GMP + H+  (cytosol)
   MetaNetX MNXR101036

76. Nucleoside-diphosphate kinase (ATP:GDP), EC 2.7.4.6
   ATP + GDP <=> ADP + GTP  (cytosol)
   Genes: k141_1444_53
   Rhea 27686, 27687; KEGG R00330; MetaNetX MNXR96119

77. Nucleoside-diphosphate kinase (ATP:UDP), EC 2.7.4.6
   ATP + UDP <=> ADP + UTP  (cytosol)
   Genes: k141_1444_53
   Rhea 25098, 25099; KEGG R00156; MetaNetX MNXR101935

78. Nucleoside triphosphate pyrophosphorylase (utp), EC 3.6.1.8, 3.6.1.9
   H2O + UTP => H+ + Diphosphate + UMP  (cytosol)
   Genes: k141_1401_209 or k141_377_308
   Rhea 29395, 29396; KEGG R00662; MetaNetX MNXR102055

79. Ribonucleoside triphosphate reductase  UTP, EC 1.17.4.2
   Reduced thioredoxin + UTP => DUTP + H2O + Oxidized thioredoxin  (cytosol)
   Genes: k141_1444_243 or k141_751_400 or k141_751_401
   KEGG R02023; MetaNetX MNXR104079

80. Nicotinate-nucleotide adenylyltransferase, EC 2.7.7.1, 2.7.7.18
   ATP + H+ + Nicotinate D-ribonucleotide <=> Deamino-NAD+ + Diphosphate  (cytosol)
   Genes: k141_1401_162 or k141_376_1
   Rhea 22860, 22861; KEGG R03005; MetaNetX MNXR101978

81. 5'-nucleotidase (XMP), EC 3.1.3.5
   H2O + Xanthosine 5'-phosphate => Phosphate + Xanthosine  (periplasm)
   Genes: k141_128_114
   Rhea 28530, 28531; KEGG R02719; MetaNetX MNXR102029

82. 5'-nucleotidase (dIMP) (periplasm)
   DIMP C10H12N4O7P + H2O => Deoxyinosine + Phosphate  (periplasm)
   Genes: k141_128_114
   Rhea 29383, 29384; MetaNetX MNXR102031

83. 5'-nucleotidase (dUMP), EC 3.1.3.5, 3.1.3.89
   DUMP + H2O => Deoxyuridine + Phosphate  (periplasm)
   Genes: k141_128_114
   Rhea 29355, 29356; KEGG R02102; MetaNetX MNXR102028

84. 5'-nucleotidase (UMP), EC 3.1.3.5
   H2O + UMP => Phosphate + Uridine  (periplasm)
   Genes: k141_128_114 or k141_1435_47
   Rhea 29359, 29360; KEGG R00963; MetaNetX MNXR102032

85. 5'-nucleotidase (dCMP), EC 3.1.3.5, 3.1.3.89
   DCMP + H2O => Deoxycytidine + Phosphate  (periplasm)
   Genes: k141_128_114
   Rhea 29363, 29364; KEGG R01664; MetaNetX MNXR102033

86. 5'-nucleotidase (CMP), EC 3.1.3.5, 3.1.3.91
   CMP + H2O => Cytidine + Phosphate  (cytosol)
   Genes: k141_1444_204 or k141_377_33
   Rhea 29367, 29368; KEGG R00511; MetaNetX MNXR102034

87. ATP:cytidine 5'-phosphotransferase, EC 2.7.1.213, 2.7.1.48
   ATP + Cytidine => ADP + CMP + H+  (cytosol)
   Genes: k141_1355_232 or k141_1401_292
   Rhea 24674, 24675; KEGG R00513; MetaNetX MNXR97041

88. Cytidine kinase (GTP), EC 2.7.1.213, 2.7.1.48
   Cytidine + GTP => CMP + GDP + H+  (cytosol)
   Genes: k141_1355_232 or k141_1401_292
   Rhea 28162, 28163; KEGG R00517; MetaNetX MNXR97042

89. 5'-nucleotidase (dTMP), EC 3.1.3.35, 3.1.3.5, 3.1.3.89
   DTMP + H2O => Phosphate + Thymidine  (periplasm)
   Genes: k141_128_114
   Rhea 11080, 11081; KEGG R01569; MetaNetX MNXR102035

90. 5'-nucleotidase (dAMP), EC 3.1.3.5, 3.1.3.89
   DAMP + H2O => Deoxyadenosine + Phosphate  (periplasm)
   Genes: k141_128_114
   Rhea 29371, 29372; KEGG R02088; MetaNetX MNXR102036

91. 5'-nucleotidase (AMP), EC 3.1.3.5
   AMP + H2O => Adenosine + Phosphate  (cytosol)
   Genes: k141_128_114 or k141_1444_204 or k141_377_33
   Rhea 29375, 29376; KEGG R00183; MetaNetX MNXR102037

92. Adenosine deaminase, EC 3.5.4.4
   Adenosine + H2O + H+ => Inosine + Ammonium  (cytosol)
   Genes: k141_1444_249
   Rhea 24408, 24409; KEGG R01560; MetaNetX MNXR95432

93. Adenosine kinase, EC 2.7.1.20, 2.7.1.74
   Adenosine + ATP => ADP + AMP + H+  (cytosol)
   Genes: k141_1355_257 or k141_1444_53
   Rhea 20824, 20825; KEGG R00185; MetaNetX MNXR95456

94. 5'-nucleotidase (dGMP), EC 3.1.3.5, 3.1.3.89
   DGMP + H2O => Deoxyguanosine + Phosphate  (periplasm)
   Genes: k141_128_114
   Rhea 29379, 29380; KEGG R01968; MetaNetX MNXR102038

95. Nucleoside-triphosphatase (GTP), EC 3.6.1.15, 3.6.1.5, 3.6.5.1, 3.6.5.2, 3.6.5.3, 3.6.5.4, 3.6.5.5, 3.6.5.6
   GTP + H2O => GDP + H+ + Phosphate  (cytosol)
   Genes: k141_1401_164 or k141_1403_63 or k141_1444_184 or k141_1444_269 or k141_1444_277 or k141_443_291 or (k141_1403_63 and k141_1403_74 and k141_443_57 and k141_744_5)
   Rhea 19669, 19670; KEGG R00335; MetaNetX MNXR102043

96. Nucleoside triphosphate pyrophosphorylase (gtp), EC 3.6.1.-, 3.6.1.8, 3.6.1.9
   GTP + H2O => GMP + H+ + Diphosphate  (cytosol)
   Genes: k141_1401_209 or k141_376_1
   Rhea 29391, 29392; KEGG R00426; MetaNetX MNXR102052

97. Nucleoside triphosphate pyrophosphorylase (atp), EC 3.6.1.8, 3.6.1.9
   ATP + H2O => AMP + H+ + Diphosphate  (cytosol)
   Genes: k141_1401_209
   Rhea 14245, 14246; KEGG R00087; MetaNetX MNXR102054

98. Nucleoside triphosphate tripolyhydrolase
   GTP + H2O => Guanosine + Inorganic triphosphate  (cytosol)
   Genes: k141_1355_176
   Rhea 30559, 30560; MetaNetX MNXR102058

99. Pyruvate kinase(2), EC 2.7.1.40
   H+ + Phosphoenolpyruvate + UDP => Pyruvate + UTP  (cytosol)
   Genes: k141_376_59
   KEGG R00659; MetaNetX MNXR103372

100. Pyruvate kinase(3), EC 2.7.1.40
   GDP + H+ + Phosphoenolpyruvate => GTP + Pyruvate  (cytosol)
   Genes: k141_376_59
   Rhea 30295, 30296; KEGG R00430; MetaNetX MNXR100460

101. Ribonucleoside-diphosphate reductase (ADP), EC 1.17.4.1
   ADP + Reduced thioredoxin => DADP + H2O + Oxidized thioredoxin  (cytosol)
   Genes: k141_1401_31 or k141_1444_243 or k141_377_143 or (k141_1444_243 and k141_751_400) or (k141_377_143 and k141_751_400)
   KEGG R02017; MetaNetX MNXR104060

102. Deoxyadenylate kinase, EC 2.7.4.11, 2.7.4.13, 2.7.4.3
   ATP + DAMP <=> ADP + DADP  (cytosol)
   Genes: k141_1444_53
   Rhea 23100, 23101; KEGG R01547; MetaNetX MNXR96117

103. Nucleoside-diphosphate kinase (ATP:dADP), EC 2.7.4.6
   ATP + DADP <=> ADP + DATP  (cytosol)
   Genes: k141_1444_53
   Rhea 27674, 27675; KEGG R01137; MetaNetX MNXR101940

104. DATP amine hydrolysis (spontaneous)
   DATP + H2O + H+ => DITP(4-) + Ammonium  (cytosol)
   Genes: none (spontaneous)
   MetaNetX MNXR97174

105. Nucleoside-triphosphatase (dITP)
   DITP(4-) + H2O => DIDP; 2'-deoxyinosine-5'-diphosphate(3-) + H+ + Phosphate  (cytosol)
   Genes: k141_443_57
   Rhea 30859, 30860; MetaNetX MNXR102040

106. Nucleoside triphosphate pyrophosphorylase (ditp), EC 3.6.1.-, 3.6.1.66
   DITP(4-) + H2O => DIMP C10H12N4O7P + H+ + Diphosphate  (cytosol)
   Genes: k141_1401_209 or k141_443_57
   Rhea 28342, 28343; KEGG R03531; MetaNetX MNXR102050

107. 5'-nucleotidase (dIMP)
   DIMP C10H12N4O7P + H2O => Deoxyinosine + Phosphate  (cytosol)
   Rhea 29383, 29384; MetaNetX MNXR102031

108. Nucleoside triphosphate pyrophosphorylase (datp), EC 3.6.1.19, 3.6.1.9
   DATP + H2O => DAMP + H+ + Diphosphate  (cytosol)
   Genes: k141_1401_209
   Rhea 28334, 28335; MetaNetX MNXR97173

109. 5'-nucleotidase (dAMP), EC 3.1.3.5, 3.1.3.89
   DAMP + H2O => Deoxyadenosine + Phosphate  (cytosol)
   Genes: k141_128_114 or k141_1444_204 or k141_377_33
   Rhea 29371, 29372; KEGG R02088; MetaNetX MNXR102036

110. Deoxyadenosine deaminase, EC 3.5.4.4
   Deoxyadenosine + H2O + H+ => Deoxyinosine + Ammonium  (cytosol)
   Genes: k141_1444_249
   Rhea 28190, 28191; KEGG R02556; MetaNetX MNXR97076

111. Ribonucleoside-diphosphate reductase (GDP), EC 1.17.4.1
   GDP + Reduced thioredoxin => DGDP + H2O + Oxidized thioredoxin  (cytosol)
   Genes: k141_1401_31 or k141_1444_243 or k141_377_143 or (k141_1444_243 and k141_751_400) or (k141_377_143 and k141_751_400)
   KEGG R02019; MetaNetX MNXR104062

112. Deoxyguanylate kinase (dGMP:ATP), EC 2.7.4.12, 2.7.4.13, 2.7.4.8
   ATP + DGMP <=> ADP + DGDP  (cytosol)
   Genes: k141_1401_160
   Rhea 12697, 12698; KEGG R02090; MetaNetX MNXR97320

113. Nucleoside-diphosphate kinase (ATP:dGDP), EC 2.7.4.6
   ATP + DGDP <=> ADP + DGTP  (cytosol)
   Genes: k141_1444_53
   Rhea 27690, 27691; KEGG R01857; MetaNetX MNXR96118

114. Nucleoside triphosphate pyrophosphorylase (dgtp), EC 3.6.1.-, 3.6.1.19, 3.6.1.9
   DGTP + H2O => DGMP + H+ + Diphosphate  (cytosol)
   Genes: k141_1401_209 or k141_376_1
   Rhea 28362, 28363; KEGG R01855; MetaNetX MNXR102049

115. 5'-nucleotidase (dGMP), EC 3.1.3.5, 3.1.3.89
   DGMP + H2O => Deoxyguanosine + Phosphate  (cytosol)
   Genes: k141_128_114 or k141_1444_204 or k141_377_33
   Rhea 29379, 29380; KEGG R01968; MetaNetX MNXR102038

116. Nucleoside triphosphate tripolyhydrolase, EC 3.1.5.1
   DGTP + H2O => Deoxyguanosine + Inorganic triphosphate  (cytosol)
   Genes: k141_1355_176
   Rhea 15193, 15194; KEGG R01856; MetaNetX MNXR102057

117. Ribonucleoside-diphosphate reductase (UDP), EC 1.17.4.1
   Reduced thioredoxin + UDP => DUDP + H2O + Oxidized thioredoxin  (cytosol)
   Genes: k141_1401_31 or k141_1444_243 or k141_377_143 or (k141_1444_243 and k141_751_400) or (k141_377_143 and k141_751_400)
   KEGG R02018; MetaNetX MNXR104066

118. Ribonucleoside triphosphate reductase  ATP, EC 1.17.4.2
   ATP + Reduced thioredoxin => DATP + H2O + Oxidized thioredoxin  (cytosol)
   Genes: k141_1444_243 or k141_751_400 or k141_751_401
   KEGG R02014; MetaNetX MNXR104070

119. Ribonucleoside triphosphate reductase  GTP, EC 1.17.4.2
   GTP + Reduced thioredoxin => DGTP + H2O + Oxidized thioredoxin  (cytosol)
   Genes: k141_1444_243 or k141_751_400 or k141_751_401
   KEGG R02020; MetaNetX MNXR104073

120. Ribonucleoside-triphosphate reductase (GTP) (flavodoxin)
   Flavodoxin (reduced) - obsolete + GTP => DGTP + Flavodoxin (oxidized) - obsolete + H2O  (cytosol)
   MetaNetX MNXR104074

Genes: k141_128_114, k141_1435_47, k141_1444_249, k141_1444_53, k141_1401_160, k141_1355_257, k141_376_1, k141_1355_33, k141_1444_52, k141_443_141, k141_751_237, k141_1243_179, k141_1401_61, k141_1355_232, k141_1401_292, k141_1030_107, k141_1401_91, k141_1030_124, k141_1216_139, k141_128_160, k141_1401_131, k141_1444_190, k141_1444_374, k141_1030_104, k141_1444_301, k141_127_3, k141_377_213, k141_1355_175, k141_1401_209, k141_1444_211, k141_751_359, k141_1401_162, k141_1444_204, k141_377_33, k141_1444_269, k141_443_57, k141_1401_164, k141_1403_63, k141_1444_184, k141_1444_277, k141_443_291, k141_1403_74, k141_744_5, k141_1435_31, k141_377_308, k141_1355_176, k141_1444_68, k141_376_59, k141_1401_31, k141_1444_243, k141_377_143, k141_751_400, k141_751_401, k141_1401_104, k141_1444_267, k141_376_43

Subsystem: Nucleotide Salvage Pathway